# Cardiolipin Biosynthesis CL(18:1(11Z)/16:0/18:2(9Z,12Z)/18:2(9Z,12Z)) (SMP0078637, PW079653)

Organism: Bos taurus
Category: Metabolite Pathway / Metabolic
Propagated by homology from SMP0028439

## Reactions
1. NADH + Dihydroxyacetone phosphate + Hydrogen Ion => NAD + Glycerol 3-phosphate; catalysed by Glycerol-3-phosphate dehydrogenase [NAD(+)], cytoplasmic (GPD1)
2. Glycerol 3-phosphate + cis-Vaccenoyl-CoA => Coenzyme A + LPA(18:1(11Z)/0:0); catalysed by Dihydroxyacetone phosphate acyltransferase (GNPAT)
3. Palmityl-CoA + LPA(18:1(11Z)/0:0) => Coenzyme A + PA(18:1(11Z)/16:0); catalysed by 1-acyl-sn-glycerol-3-phosphate acyltransferase delta (AGPAT4)
4. Transport: PA(18:1(11Z)/16:0) [Mitochondrial Outer Membrane] => PA(18:1(11Z)/16:0) [Mitochondrial Inner Membrane]
5. Cytidine triphosphate + PA(18:1(11Z)/16:0) => CDP-DG(18:1(11Z)/16:0) + Pyrophosphate; catalysed by Phosphatidate cytidylyltransferase 2 (CDS2); EC 2.7.7.41
6. CDP-DG(18:1(11Z)/16:0) + Glycerol 3-phosphate => Cytidine monophosphate + PGP(18:1(11Z)/16:0); catalysed by CDP-diacylglycerol--glycerol-3-phosphate 3-phosphatidyltransferase, mitochondrial (PGS1); EC 2.7.8.5
7. Water + PGP(18:1(11Z)/16:0) => PG(18:1(11Z)/16:0) + Phosphate; catalysed by Protein tyrosine phosphatase, mitochondrial 1 (PTPMT1)
8. PG(18:1(11Z)/16:0) + CDP-DG(18:2(9Z,12Z)/18:2(9Z,12Z)) => Cytidine monophosphate + CL(18:1(11Z)/16:0/18:2(9Z,12Z)/18:2(9Z,12Z)); catalysed by CRLS1 protein (CRLS1)

## Linked pathways
Glycolysis via Dihydroxyacetone phosphate

## Proteins
Glycerol-3-phosphate dehydrogenase [NAD(+)], cytoplasmic (GPD1, Q5EA88); Phosphatidate cytidylyltransferase 2 (CDS2, A0JNC1); Dihydroxyacetone phosphate acyltransferase (GNPAT, A4IF87); CDP-diacylglycerol--glycerol-3-phosphate 3-phosphatidyltransferase, mitochondrial (PGS1, Q2KJ28); CRLS1 protein (CRLS1, A5PJS7); Protein tyrosine phosphatase, mitochondrial 1 (PTPMT1, Q2NKZ7); 1-acyl-sn-glycerol-3-phosphate acyltransferase delta (AGPAT4, Q5E9R2)

## Metabolites
CDP-DG(18:1(11Z)/16:0); CDP-DG(18:2(9Z,12Z)/18:2(9Z,12Z)); CL(18:1(11Z)/16:0/18:2(9Z,12Z)/18:2(9Z,12Z)); Coenzyme A; Cytidine monophosphate; Cytidine triphosphate; Dihydroxyacetone phosphate; Glycerol 3-phosphate; Hydrogen Ion; LPA(18:1(11Z)/0:0); NAD; NADH; PA(18:1(11Z)/16:0); PG(18:1(11Z)/16:0); PGP(18:1(11Z)/16:0); Palmityl-CoA; Phosphate; Pyrophosphate; Water; cis-Vaccenoyl-CoA

## Description
Cardiolipin (CL) is an important component of the inner mitochondrial membrane where it constitutes about 20% of the total lipid composition. It is essential for the optimal function of numerous enzymes that are involved in mitochondrial energy metabolism. (Wikipedia) Cardiolipin biosynthesis occurs mainly in the mitochondria, but there also exists an alternative synthesis route for CDP-diacylglycerol that takes place in the endoplasmic reticulum. This second route may supplement this pathway. All membrane-localized enzymes are coloured dark green in the image. First, dihydroxyacetone phosphate (or glycerone phosphate) from glycolysis is used by the cytosolic enzyme glycerol-3-phosphate dehydrogenase [NAD(+)] to synthesize sn-glycerol 3-phosphate. Second, the mitochondrial outer membrane enzyme glycerol-3-phosphate acyltransferase esterifies an acyl-group to the sn-1 position of sn-glycerol 3-phosphate to form 1-acyl-sn-glycerol 3-phosphate (lysophosphatidic acid or LPA). Third, the enzyme 1-acyl-sn-glycerol-3-phosphate acyltransferase converts LPA into phosphatidic acid (PA or 1,2-diacyl-sn-glycerol 3-phosphate) by esterifying an acyl-group to the sn-2 position of the glycerol backbone. PA is then transferred to the inner mitochondrial membrane to continue cardiolipin synthesis. Fourth, magnesium-dependent phosphatidate cytidylyltransferase catalyzes the conversion of PA into CDP-diacylglycerol. Fifth, CDP-diacylglycerol--glycerol-3-phosphate 3-phosphatidyltransferase synthesizes phosphatidylglycerophosphate (PGP). Sixth, phosphatidylglycerophosphatase and protein-tyrosine phosphatase dephosphorylates PGP to form phosphatidylglycerol (PG). Last, cardiolipin synthase catalyzes the synthesis of cardiolipin by transferring a phosphatidyl group from a second CDP-diacylglycerol to PG. It requires a divalent metal cation cofactor.

## References
PMID 22409430, PMID 16305752, PMID 19393038